912594.4 (emmamglass/ProbioticsAndWomensHealth): genome-scale metabolic model of Mycolicibacterium iranicum
File 912594.4.sbml in the GitHub repository emmamglass/ProbioticsAndWomensHealth.

The model has 1656 reactions, 1795 metabolites and 2254 genes. Metabolites by compartment: cytosol 1750, extracellular 45.
The model file names no subsystems; reactions are grouped by the subsystem or pathway that their identifiers have in BiGG, VMH, KEGG or MetaCyc, so a group may be only a fragment of its pathway.

Subsystems (reactions, genes):
- Reactions with no subsystem: 131, 304
- Purine metabolism: 87, 168
- Pyrimidine metabolism: 63, 68
- Porphyrin and chlorophyll metabolism: 50, 65
- Exchange and demand reactions: 46, 0
- Fatty acid biosynthesis: 44, 113
- Arginine and proline metabolism: 38, 93
- Glycine, serine and threonine metabolism: 38, 74
- Transport: 38, 0
- Metabolism of xenobiotics by cytochrome P450: 30, 24
- Phenylalanine metabolism: 30, 119
- Cysteine and methionine metabolism: 28, 33
- Glycolysis / Gluconeogenesis: 27, 106
- Ubiquinone and other terpenoid-quinone biosynthesis: 26, 66
- Pentose phosphate pathway: 24, 47
- Tyrosine metabolism: 24, 37
- Nicotinate and nicotinamide metabolism: 24, 32
- Alanine, aspartate and glutamate metabolism: 23, 49
- Steroid hormone biosynthesis: 23, 15
- Glycerophospholipid metabolism: 22, 32
- Valine, leucine and isoleucine degradation: 21, 144
- Fatty acid elongation: 20, 73
- Methane metabolism: 19, 52
- Benzoate degradation: 18, 61
- Valine, leucine and isoleucine biosynthesis: 17, 16
- Glyoxylate and dicarboxylate metabolism: 17, 53
- Phenylalanine, tyrosine and tryptophan biosynthesis: 17, 32
- Tryptophan metabolism: 16, 57
- Fructose and mannose metabolism: 16, 28
- Pyruvate metabolism: 15, 53
- Chlorocyclohexane and chlorobenzene degradation: 15, 27
- Starch and sucrose metabolism: 15, 32
- Aminobenzoate degradation: 15, 29
- Pentose and glucuronate interconversions: 14, 40
- Folate biosynthesis: 14, 20
- One carbon pool by folate: 14, 14
- Pantothenate and CoA biosynthesis: 14, 18
- Histidine metabolism: 14, 37
- Terpenoid backbone biosynthesis: 13, 15
- Citrate cycle (TCA cycle): 13, 21
- Biosynthesis of 12-, 14- and 16-membered macrolides: 13, 9
- Ascorbate and aldarate metabolism: 12, 27
- Glutathione metabolism: 12, 18
- Steroid biosynthesis: 12, 3
- Galactose metabolism: 12, 27
- Vitamin B6 metabolism: 12, 11
- Fatty Acid Degradation: 11, 153
- Limonene and pinene degradation: 11, 75
- Amino sugar and nucleotide sugar metabolism: 11, 15
- Drug metabolism - other enzymes: 11, 13
- Lysine biosynthesis: 11, 32
- Carotenoid biosynthesis: 11, 9
- Glycerolipid metabolism: 10, 62
- beta-Alanine metabolism: 10, 106
- Xylene degradation: 10, 7
- Chloroalkane and chloroalkene degradation: 10, 45
- Thiamine metabolism: 10, 13
- Riboflavin metabolism: 10, 16
- Primary bile acid biosynthesis: 9, 8
- Selenocompound metabolism: 9, 29
- Butanoate metabolism: 9, 27
- Inositol phosphate metabolism: 9, 13
- Streptomycin biosynthesis: 9, 21
- Sulfur metabolism: 9, 34
- Steroid degradation: 9, 25
- Lipopolysaccharide biosynthesis: 9, 7
- Drug metabolism - cytochrome P450: 8, 28
- Geraniol degradation: 8, 49
- Arachidonic acid metabolism: 8, 6
- Fluorobenzoate degradation: 8, 17
- Propanoate metabolism: 8, 17
- Taurine and hypotaurine metabolism: 7, 9
- Styrene degradation: 7, 22
- Monoterpenoid biosynthesis: 7, 13
- alpha-Linolenic acid metabolism: 7, 9
- Naphthalene degradation: 7, 20
- Biotin metabolism: 7, 10
- Toluene degradation: 6, 22
- Caprolactam degradation: 6, 34
- Lysine degradation: 6, 26
- Nitrogen metabolism: 6, 26
- Cyanoamino acid metabolism: 6, 10
- Tetracycline biosynthesis: 6, 5
- Peptidoglycan biosynthesis: 6, 12
- Sesquiterpenoid and triterpenoid biosynthesis: 6, 3
- Glucosinolate biosynthesis: 6, 1
- Biosynthesis of unsaturated fatty acids: 5, 56
- Carbon fixation pathways in prokaryotes: 4, 9
- Phenylpropanoid biosynthesis: 4, 9
- C5-Branched dibasic acid metabolism: 4, 10
- Nitrotoluene degradation: 4, 2
- Penicillin and cephalosporin biosynthesis: 4, 6
- Polycyclic aromatic hydrocarbon degradation: 4, 5
- fatty acid beta-oxidation II (peroxisome): 3, 50
- Carbon fixation in photosynthetic organisms: 3, 6
- Tropane, piperidine and pyridine alkaloid biosynthesis: 3, 5
- Sphingolipid metabolism: 3, 13
- Retinol metabolism: 3, 24
- Synthesis and degradation of ketone bodies: 3, 5
- D-Glutamine and D-glutamate metabolism: 3, 4
- Biosynthesis of ansamycins: 3, 6
- phytyl diphosphate biosynthesis: 3, 2
- D-Alanine metabolism: 3, 6
- Biosynthesis of type II polyketide backbone: 3, 1
- Phosphonate and phosphinate metabolism: 2, 3
- Puromycin biosynthesis: 2, 2
- D-Arginine and D-ornithine metabolism: 2, 18
- Biosynthesis of type II polyketide products: 2, 2
- Aminoacyl-tRNA biosynthesis: 2, 3
- Bisphenol degradation: 2, 4
- N-Glycan biosynthesis: 2, 8
- molybdenum cofactor biosynthesis: 2, 8
- Butirosin and neomycin biosynthesis: 2, 3
- Polyketide sugar unit biosynthesis: 2, 1
- unsaturated, even numbered fatty acid beta-oxidation: 1, 37
- sulfide oxidation III (persulfide dioxygenase): 1, 1
- glycerol degradation V: 1, 2
- acetyl-CoA fermentation to butanoate II: 1, 1
- Ethylbenzene degradation: 1, 6
- pyruvate fermentation to acetate and lactate I: 1, 20
- 4-hydroxyphenylacetate degradation: 1, 3
- methanol oxidation to carbon dioxide: 1, 2
- beta-alanine biosynthesis II: 1, 10
- Biosynthesis of vancomycin group antibiotics: 1, 1
- superpathway of cytosolic glycolysis (plants), pyruvate dehydrogenase and TCA cycle: 1, 11
- rebeccamycin biosynthesis: 1, 1
- lactose degradation II: 1, 4
- cyanate degradation: 1, 3
- superpathway of seleno-compound metabolism: 1, 3
- Lipoic acid metabolism: 1, 1
- Ether lipid metabolism: 1, 4
- patulin biosynthesis: 1, 1
- Glycosphingolipid biosynthesis - ganglio series: 1, 1
- enterobacterial common antigen biosynthesis: 1, 1
- Dioxin degradation: 1, 1
- citrate lyase activation: 1, 1
- base-degraded thiamine salvage: 1, 2
- superpathway of (Kdo)2-lipid A biosynthesis: 1, 1
- bile acid 7alpha-dehydroxylation: 1, 1
- S-methyl-5'-thioadenosine degradation III: 1, 2
- Biosynthesis of siderophore group nonribosomal peptides: 1, 1
- L-lysine degradation VI: 1, 1
- Clavulanic acid biosynthesis: 1, 1
- phenazine-1-carboxylate biosynthesis: 1, 1
- iron reduction and absorption: 1, 0
- superpathway of fatty acid biosynthesis II (plant): 1, 0
- L-methionine biosynthesis IV (archaea): 1, 0
- type IV lipoteichoic acid biosynthesis (S. pneumoniae): 1, 0

Biomass reaction Biomass Reaction: 0.4 Protein biosynthesis + 0.15 RNA transcription + 0.05 DNA replication + 0.05 Lipid + 0.2 Cofactor Pool + 20 H2O + 20 ATP => Biomass + 20 ADP + 20 Phosphate